Cardiolipin Biosynthesis CL(10:0/16:1(11Z)/16:1(11Z)/30:0) (SMP0004547, PW005345)

Organism: Saccharomyces cerevisiae
Category: Metabolite Pathway / Metabolic

Description:
The biosynthesis of cardiolipin (CL) begins in the endoplasmic reticulum. Glycerone phosphate interacts with an NADPH resulting in the release of NADP and glycerol 3-phosphate. Glycerol 3-phosphate reacts with glycerol-3-phosphate O-acyltransferase resulting in the release of 1-acyl-sn-glycerol 3-phosphate (lysophosphatidic acid or LysoPA). The resulting compound reacts with an acyl-CoA via lysophosphatidate acyltransferase, resulting in the release of a phosphatidic acid (PA or 1,2-diacyl-sn-glycerol 3-phosphate). Phosphatidic acid is transported to the mitochondrial outer membrane. Once in, it gets transported into the mitochondrial inner membrane. The phosphatidic acid reacts with cytidine triphosphate through a phosphatidate cytidyltransferase resulting in the release of a CDP-diacylglycerol (CDP-DG). The resulting compound reacts with a glycerol 3-phosphate through a CDP-diacylglycerol-glycerol-3-phosphate 3-phosphatidyltransferase resulting in the release of cytidine monophosphate and phosphatidylglycerophosphate (PGP). PGP reacts with phosphatidylglycerophosphatase GEP4 resulting in the release of phosphatidylglycerol (PG). PG reacts with a CDP-DG through a cardiolipin synthase resulting in the release of CL and cytidine monophosphate. Cardiolipin remodelling begins with the removal of an acyl chain to form 1-monolysocardiolipin (1-MLCL) via the lipase Cld1p. This is followed by the enzyme Taz1p transferring an acyl chain from a phospholipid (e.g. phosphatidylcholine) to reform cardiolipin.

Proteins:
Glycerol-3-phosphate O-acyltransferase 2 (GPT2, P36148); Glycerol-3-phosphate O-acyltransferase 1 (SCT1, P32784); acyl-CoA:lyso-phospholipid acyltransferase (ALE1, Q08548); Probable 1-acyl-sn-glycerol-3-phosphate acyltransferase (SLC1, P33333); Lipase 4 (TGL4, P36165); Lysophosphatidic acid:oleoyl-CoA acyltransferase 1 (LOA1, Q06508); Lipase 5 (TGL5, Q12043); CDP-diacylglycerol--glycerol-3-phosphate 3-phosphatidyltransferase (PGS1, P25578); Phosphatidate cytidylyltransferase, mitochondrial (TAM41, P53230); Phosphatidylglycerophosphatase GEP4, mitochondrial (GEP4, P38812); Protein UPS1, mitochondrial (UPS1, Q05776); Mitochondrial distribution and morphology protein 34 (MDM34, P53083); Phosphatidate cytidylyltransferase (CDS1, P38221); Mitochondrial distribution and morphology protein 35 (MDM35, O60200); Maintenance of mitochondrial morphology protein 1 (MMM1, P41800); Mitochondrial distribution and morphology protein 10 (MDM10, P18409); Mitochondrial distribution and morphology protein 12 (MDM12, Q92328); Cardiolipin synthase (CMP-forming) (CRD1, Q07560); lipase Cldp1 (CENPK1137D_3078, N1P9W4); transacylase Taz1p (CENPK1137D_1833, N1NWI7)

Metabolites:
(2E)-Hexadecenoyl-CoA; 1-MLCL(0:0/16:0/16:0/16:0); 1-palmitoylglycerol 3-phosphate; 2-MLCL(16:0/16:0/16:0/0:0); CDP-DG(10:0/16:1(11Z)); CDP-DG(16:1(11Z)/30:0); CL(10:0/16:1(11Z)/16:1(11Z)/30:0); Coenzyme A; Cytidine monophosphate; Cytidine triphosphate; Glycerol 3-phosphate; Glycerone phosphate; Hydrogen Ion; NADP; NADPH; PA(10:0/16:1(11Z)); PG(16:0/16:0); PGP(16:0/16:0); Palmityl-CoA; Phosphate; Pyrophosphate; Water

Reactions and transport:
1. Hydrogen Ion + Glycerone phosphate + NADPH => NADP + Glycerol 3-phosphate
2. (2E)-Hexadecenoyl-CoA + Glycerol 3-phosphate => Coenzyme A + 1-palmitoylglycerol 3-phosphate; catalyst: Glycerol-3-phosphate O-acyltransferase (GPT2, SCT1)
3. Palmityl-CoA + 1-palmitoylglycerol 3-phosphate => Coenzyme A + PA(10:0/16:1(11Z)); catalyst: oleoyl-CoA: lysophosphatidate acyltransferase (LOA1, ALE1, TGL4, SLC1, TGL5)
4. Transport: PA(10:0/16:1(11Z)) [Endoplasmic Reticulum] => PA(10:0/16:1(11Z)) [Mitochondrial Outer Membrane]; transporter: ERMES COMPLEX (MMM1, MDM12, MDM10, MDM34)
5. Transport: PA(10:0/16:1(11Z)) [Mitochondrial Outer Membrane] => PA(10:0/16:1(11Z)) [Inner Membrane]; transporter: Ups1/Mdm35p heterodimer (UPS1, MDM35)
6. PA(10:0/16:1(11Z)) + Cytidine triphosphate + Hydrogen Ion => Pyrophosphate + CDP-DG(10:0/16:1(11Z)); catalyst: Phosphatidate cytidylyltransferase (CDS1, TAM41); EC 2.7.7.41
7. CDP-DG(10:0/16:1(11Z)) + Glycerol 3-phosphate => Cytidine monophosphate + PGP(16:0/16:0) + Hydrogen Ion; catalyst: CDP-diacylglycerol--glycerol-3-phosphate 3-phosphatidyltransferase (PGS1); EC 2.7.8.5
8. Water + PGP(16:0/16:0) => PG(16:0/16:0) + Phosphate; catalyst: Phosphatidylglycerophosphatase GEP4, mitochondrial (GEP4); EC 3.1.3.27
9. PG(16:0/16:0) + CDP-DG(16:1(11Z)/30:0) => Cytidine monophosphate + Hydrogen Ion + CL(10:0/16:1(11Z)/16:1(11Z)/30:0); catalyst: Cardiolipin synthase (CMP-forming) (CRD1); EC 2.7.8.41
10. CL(10:0/16:1(11Z)/16:1(11Z)/30:0) => CL(10:0/16:1(11Z)/16:1(11Z)/30:0) (the change is not specified)
11. CL(10:0/16:1(11Z)/16:1(11Z)/30:0) => 1-MLCL(0:0/16:0/16:0/16:0); catalyst: lipase Cldp1 (CENPK1137D_3078)
12. 1-MLCL(0:0/16:0/16:0/16:0) => 2-MLCL(16:0/16:0/16:0/0:0)
13. 2-MLCL(16:0/16:0/16:0/0:0) => 2-MLCL(16:0/16:0/16:0/0:0) (the change is not specified)
14. 2-MLCL(16:0/16:0/16:0/0:0) => CL(10:0/16:1(11Z)/16:1(11Z)/30:0); catalyst: transacylase Taz1p (CENPK1137D_1833)

References:
PMID 8196651, PMID 7961476, PMID 15210723, PMID 7476212, PMID 8789261, PMID 9169874, PMID 11544256, PMID 8196765, PMID 24374639, PMID 7608137, PMID 1332308, PMID 8972579, PMID 8203164